Reactions with no subsystem in an organism or community that the file does not name (part 1 of 3)
Subsystem of Ltho_smetana (saranicolesousa/S4WC), a genome-scale metabolic model of an organism or community that the file does not name. It holds 535 reactions and 166 genes.

1. alcohol dehydrogenase (isobutanol) (1.1.1.1) (UF00017_C)
   2-methylpropanal + H+ + NADPH(4-) → isobutanol + NADP(3-)  (cytosol)
   Genes: XP_002555932.1 or XP_002552965.1

2. isobutyl acetate esterification (2.3.1.84) (UF01050_C)
   acetyl-CoA(4-) + isobutanol → isobutyl acetate + coenzyme A(4-)  (cytosol)
   Genes: XP_002551954.1 or XP_002552712.1

3. medium-chain acyl-CoA ligase (6.2.1.1|6.2.1.2) (UF02299_C)
   ATP(4-) + coenzyme A(4-) + hexanoate → AMP(2-) + hexanoyl-CoA(4-) + diphosphate(3-)  (cytosol)
   Genes: XP_002555520.1
   KEGG R00235|R00389

4. AMP:thymidine 5'-phosphotransferase (2.7.1.114) (UF01290_C)
   AMP(2-) + thymidine ⇌ adenosine + dTMP(2-)  (cytosol)
   Genes: XP_002555058.1 or XP_002554259.1
   KEGG R01571

5. purine-nucleoside phosphorylase (2.4.2.1) (UF01115_C)
   adenosine + phosphate ⇌ adenine + alpha-D-ribose 1-phosphate(2-)  (cytosol)
   Genes: XP_002555945.1
   KEGG R08368

6. Uridine triphosphate:AMP phosphotransferase  (2.7.4.10) (UF01409_C)
   AMP(2-) + UTP(4-) → ADP(3-) + UDP(3-)  (cytosol)
   Genes: XP_002555654.1
   KEGG R00157

7. (2.7.1.40) (UF01345_C)
   H+ + phosphonatoenolpyruvate + UDP(3-) → pyruvate + UTP(4-)  (cytosol)
   Genes: XP_002552789.1

8. ATP:D-fructose-6-phosphate 1-phosphotransferase (2.7.1.11) (UF01282_C)
   beta-D-fructofuranose 6-phosphate(2-) + UTP(4-) → beta-D-fructofuranose 1,6-bisphosphate(4-) + H+ + UDP(3-)  (cytosol)
   Genes: XP_002551986.1 or XP_002551714.1
   KEGG R00769

9. (2.7.1.11) (UF01287_C)
   sedoheptulose 7-phosphate(2-) + UTP(4-) → H+ + sedoheptulose 1,7-bisphosphate(4-) + UDP(3-)  (cytosol)
   Genes: XP_002551986.1 or XP_002551714.1

10. (2.7.4.3) (UF01422_C)
   UMP(2-) + UTP(4-) → 2 UDP(3-)  (cytosol)
   Genes: XP_002555654.1 or XP_002553922.1

11. artificial (UF02414_C)
   0.716 ATP(4-) + 0.697 CTP(4-) + 0.718 GTP(4-) + H2O + 3.064 H+ + 0.934 UTP(4-) → 3.064 diphosphate(3-) + RNA 1 g  (cytosol)

12. BIOMASS reaction (BIOMASS)
   0.253 (1->3)-beta-D-glucan 1 g [cytosol] + 0.048 ash 1 g [cytosol] + 60 ATP(4-) [cytosol] + 0.01 chitin 1 g [cytosol] + 0.005 DNA 1 g [cytosol] + 0.1 glycogen 1 g [cytosol] + 60 H2O [cytosol] + 0.07 mannan 1 g [cytosol] + 0.04 phospholipid 1 g [cytosol] + 0.4 protein [cytosol] + 0.058 RNA 1 g [cytosol] + 0.015 Trehalose 1 g [cytosol] + 0.001 sterol [endoplasmic reticulum] + 0.0001 thiamine(+) triphosphate(4-) [cytosol] + 0.0001 riboflavin(1-) [cytosol] + 0.0001 biotinate [cytosol] + 0.0001 coenzyme A(4-) [cytosol] + 0.0001 (6S)-5,6,7,8-tetrahydrofolate [cytosol] → 60 ADP(3-) [cytosol] + biomass 1 gDCW [cytosol] + 60 H+ [cytosol] + 60 phosphate [cytosol]

13. 5'-nucleotidase (UF01644_C), EC 3.1.3.5, 3.1.3.99
   AMP(2-) + H2O → adenosine + phosphate  (cytosol)
   Genes: XP_002555171.1
   KEGG R07297

14. acyl-CoA hydrolase (3.1.2.2|3.1.2.20) (UF01594_C)
   H2O + hexanoyl-CoA(4-) → coenzyme A(4-) + H+ + hexanoate  (cytosol)
   Genes: XP_002551854.1
   KEGG R00383

15. long-chain-fatty-acid:CoA ligase (AMP-forming) (6.2.1.3) (UF02325_C)
   ATP(4-) + coenzyme A(4-) + (9Z,12Z)-linoleate → AMP(2-) + (9Z,12Z)-linoleoyl-CoA + diphosphate(3-)  (cytosol)
   Genes: XP_002554789.1
   KEGG R00390

16. acyl-CoA thioesterase (3.1.2.2|3.1.2.20) (UF01592_C)
   H2O + (9Z,12Z)-linoleoyl-CoA → coenzyme A(4-) + H+ + (9Z,12Z)-linoleate  (cytosol)
   Genes: XP_002551854.1
   KEGG R01274|LINOLEOYL-RXN

17. long-chain-fatty-acid:CoA ligase (AMP-forming) (6.2.1.3) (UF02328_C)
   ATP(4-) + coenzyme A(4-) + (9Z)-oleate → AMP(2-) + (9Z)-oleoyl-CoA + diphosphate(3-)  (cytosol)
   Genes: XP_002554789.1
   KEGG R00390

18. oleoyl-CoA hydrolase (3.1.2.2|3.1.2.20) (UF01591_C)
   H2O + (9Z)-oleoyl-CoA → coenzyme A(4-) + (9Z)-oleate + H+  (cytosol)
   Genes: XP_002551854.1
   KEGG R08176|RXN-9666

19. medium-chain acyl-CoA ligase (6.2.1.1|6.2.1.2) (UF02329_C)
   ATP(4-) + butyrate + coenzyme A(4-) → AMP(2-) + butyryl-CoA(4-) + diphosphate(3-)  (cytosol)
   Genes: XP_002555520.1
   KEGG R00235|R00389

20. acyl-CoA hydrolase (3.1.2.2|3.1.2.20) (UF01593_C)
   H2O + butyryl-CoA(4-) → coenzyme A(4-) + H+ + butyrate  (cytosol)
   Genes: XP_002551854.1
   KEGG R00383

21. long-chain-fatty-acid:CoA ligase (AMP-forming) (6.2.1.3) (UF02331_C)
   ATP(4-) + coenzyme A(4-) + decanoate → AMP(2-) + decanoyl-CoA + diphosphate(3-)  (cytosol)
   Genes: XP_002554789.1
   KEGG R00390

22. acyl-CoA hydrolase (3.1.2.2|3.1.2.20) (UF01565_C)
   H2O + decanoyl-CoA → coenzyme A(4-) + H+ + decanoate  (cytosol)
   Genes: XP_002551854.1
   KEGG R00383

23. long-chain-fatty-acid:CoA ligase (AMP-forming) (6.2.1.3) (UF02334_C)
   ATP(4-) + coenzyme A(4-) + undecanoate → AMP(2-) + diphosphate(3-) + undecanoyl-CoA + 2 H+  (cytosol)
   Genes: XP_002554789.1
   KEGG R00390

24. acyl-CoA hydrolase (3.1.2.2|3.1.2.20) (UF01580_C)
   undecanoyl-CoA + H2O + H+ → undecanoate + coenzyme A(4-)  (cytosol)
   Genes: XP_002551854.1
   KEGG R00383

25. long-chain-fatty-acid:CoA ligase (AMP-forming) (6.2.1.3) (UF02335_C)
   ATP(4-) + coenzyme A(4-) + dodecanoate → AMP(2-) + dodecanoyl-CoA + diphosphate(3-)  (cytosol)
   Genes: XP_002554789.1
   KEGG R00390

26. acyl-CoA hydrolase (3.1.2.2|3.1.2.19|3.1.2.20) (UF01582_C)
   H2O + dodecanoyl-CoA → coenzyme A(4-) + H+ + dodecanoate  (cytosol)
   Genes: XP_002551854.1
   KEGG R00383|RXN-9627

27. long-chain-fatty-acid:CoA ligase (AMP-forming) (6.2.1.3) (UF02337_C)
   ATP(4-) + coenzyme A(4-) + tetradecanoate → AMP(2-) + diphosphate(3-) + myristoyl-CoA(4-)  (cytosol)
   Genes: XP_002554789.1
   KEGG R00390

28. acetyl-CoA transferase (2.8.3.-)_1_1_1_1_1_0_1_0_0_0_1_1_1_1_1_0_1_0_0_0_0_1_0_0_0 (UF01497_C)
   acetate + myristoyl-CoA(4-) ⇌ acetyl-CoA(4-) + tetradecanoate  (cytosol)

29. (2.3.1.-) (UF00871_C)
   acetyl-CoA(4-) + L-lysinium → N(6)-acetyl-L-lysine + coenzyme A(4-) + H+  (cytosol)

30. lysyl oxidase (3.5.1.98) (UF01783_C)
   N(6)-acetyl-L-lysine + H2O ⇌ acetate + L-lysinium  (cytosol)
   Genes: XP_002555483.1

31. long-chain-fatty-acid---CoA ligase (6.2.1.3) (UF02339_C)
   ATP(4-) + coenzyme A(4-) + palmitate → AMP(2-) + palmitoyl-CoA(4-) + diphosphate(3-)  (cytosol)
   Genes: XP_002554789.1
   KEGG R00390

32. artificial (UF02397_C)
   0.5665 (9Z)-palmitoleoyl-CoA + 0.2503 (9Z)-oleoyl-CoA + 0.1533 palmitoyl-CoA(4-) + 0.0184 stearoyl-CoA(4-) + 0.0115 myristoyl-CoA(4-) → acyl-CoA  (cytosol)

33. (2.3.1.-) 1 0 0 0 0 1 0 0 0 0 1 0 0 0 0 1 0 0 0 0 1 0 0 0 0 (UF00869_c)
   2-monolysocardiolipin + acyl-CoA → cardiolipin(2-) + coenzyme A(4-)  (cytosol)

34. (3.1.1.-) 1 0 0 0 0 1 0 0 0 0 1 0 0 0 0 1 0 0 0 0 1 0 0 0 0 (UF01514_c)
   cardiolipin(2-) + H2O + 2 H+ → fatty acid + 2-monolysocardiolipin  (cytosol)

35. artificial (UF02449_C)
   fatty acid → 0.1533 palmitate + 0.5665 (9Z)-hexadecenoate + 0.0184 stearate + 0.2503 (9Z)-oleate + 0.0115 tetradecanoate  (cytosol)

36. long-chain-fatty-acid---CoA ligase (6.2.1.3) (UF02340_C)
   ATP(4-) + coenzyme A(4-) + (9Z)-hexadecenoate → AMP(2-) + (9Z)-palmitoleoyl-CoA + diphosphate(3-)  (cytosol)
   Genes: XP_002554789.1
   KEGG R00390

37. palmitoyl-CoA hydrolase (3.1.2.2|3.1.2.20) (UF01589_C)
   H2O + (9Z)-palmitoleoyl-CoA → coenzyme A(4-) + H+ + (9Z)-hexadecenoate  (cytosol)
   Genes: XP_002551854.1
   KEGG R01274|RXN-10662

38. long-chain-fatty-acid---CoA ligase (6.2.1.3) (UF02342_C)
   ATP(4-) + coenzyme A(4-) + stearate → AMP(2-) + diphosphate(3-) + stearoyl-CoA(4-)  (cytosol)
   Genes: XP_002554789.1
   KEGG R00390

39. long-chain-fatty-acid---CoA ligase (6.2.1.3) (UF02345_C)
   ATP(4-) + coenzyme A(4-) + lignocerate → AMP(2-) + diphosphate(3-) + tetracosanoyl-CoA  (cytosol)
   Genes: XP_002554789.1
   KEGG R00390

40. (3.1.2.-) (UF01547_C)
   H2O + tetracosanoyl-CoA → coenzyme A(4-) + H+ + lignocerate  (cytosol)

41. long-chain-fatty-acid---CoA ligase (6.2.1.3) (UF02347_C)
   ATP(4-) + coenzyme A(4-) + heptanoate → AMP(2-) + heptanoyl-CoA + diphosphate(3-)  (cytosol)
   Genes: XP_002554789.1
   KEGG R00390

42. acyl-CoA hydrolase (3.1.2.2|3.1.2.20) (UF01578_C)
   heptanoyl-CoA + H2O → heptanoate + coenzyme A(4-) + H+  (cytosol)
   Genes: XP_002551854.1
   KEGG R00383

43. long-chain-fatty-acid---CoA ligase (6.2.1.3) (UF02348_C)
   ATP(4-) + coenzyme A(4-) + octanoate → AMP(2-) + octanoyl-CoA(4-) + diphosphate(3-)  (cytosol)
   Genes: XP_002554789.1
   KEGG R00390

44. acyl-CoA hydrolase (3.1.2.2|3.1.2.20) (UF01586_C)
   H2O + octanoyl-CoA(4-) → coenzyme A(4-) + H+ + octanoate  (cytosol)
   Genes: XP_002551854.1
   KEGG R00383

45. long-chain-fatty-acid---CoA ligase (6.2.1.3) (UF02349_C)
   ATP(4-) + coenzyme A(4-) + nonanoate → AMP(2-) + nonanoyl-CoA + diphosphate(3-)  (cytosol)
   Genes: XP_002554789.1
   KEGG R00390

46. acyl-CoA hydrolase (3.1.2.2|3.1.2.20) (UF01579_C)
   nonanoyl-CoA + H2O → nonanoate + coenzyme A(4-) + H+  (cytosol)
   Genes: XP_002551854.1
   KEGG R00383

47. long-chain-fatty-acid:CoA ligase (AMP-forming) (6.2.1.3) (UF02318_C)
   (9Z)-myristoleate + ATP(4-) + coenzyme A(4-) → (9Z)-tetradecenoyl-CoA + AMP(2-) + diphosphate(3-)  (cytosol)
   Genes: XP_002554789.1
   KEGG R00390

48. long-chain-fatty-acid:CoA ligase (AMP-forming) (6.2.1.3) (UF02332_C)
   (10E)-heptadecenoate + ATP(4-) + coenzyme A(4-) → (10E)-heptadecenoyl-CoA + AMP(2-) + diphosphate(3-)  (cytosol)
   Genes: XP_002554789.1
   KEGG R00390

49. long-chain-fatty-acid:CoA ligase (AMP-forming) (6.2.1.3) (UF02333_C)
   (10Z)-heptadecenoate + ATP(4-) + coenzyme A(4-) → (10Z)-heptadecenoyl-CoA + AMP(2-) + diphosphate(3-)  (cytosol)
   Genes: XP_002554789.1
   KEGG R00390

50. long-chain-fatty-acid---CoA ligase (6.2.1.3) (UF02341_C)
   heptadecanoate + ATP(4-) + coenzyme A(4-) → heptadecanoyl-CoA + AMP(2-) + diphosphate(3-)  (cytosol)
   Genes: XP_002554789.1
   KEGG R00390

51. long-chain-fatty-acid---CoA ligase (6.2.1.3) (UF02343_C)
   arachidate + ATP(4-) + coenzyme A(4-) → icosanoyl-CoA(4-) + AMP(2-) + diphosphate(3-)  (cytosol)
   Genes: XP_002554789.1
   KEGG R00390

52. long-chain-fatty-acid---CoA ligase (6.2.1.3) (UF02346_C)
   cerotate + ATP(4-) + coenzyme A(4-) → AMP(2-) + hexacosanoyl-CoA + diphosphate(3-)  (cytosol)
   Genes: XP_002554789.1
   KEGG R00390

53. (2.3.1.7) (UF02876_C)
   L-carnitine + propionyl-CoA(4-) ⇌ O-propanoylcarnitine + coenzyme A(4-)  (cytosol)
   Genes: XP_002555182.1
   KEGG RXN-18367

54. Acetyl-CoA:alcohol O-acetyltransferase (2.3.1.84) (UF01047_C)
   acetyl-CoA(4-) + ethanol → ethyl acetate + coenzyme A(4-)  (cytosol)
   Genes: XP_002551954.1 or XP_002552712.1
   KEGG R00627

55. acetyl-CoA hydrolase (3.1.2.1) (UF01549_c)
   H2O + acetyl-CoA(4-) → acetate + coenzyme A(4-) + H+  (cytosol)
   Genes: XP_002556242.1

56. isoamyl acetate esterification (2.3.1.84) (UF01048_C)
   isoamylol + acetyl-CoA(4-) → isoamyl acetate + coenzyme A(4-)  (cytosol)
   Genes: XP_002551954.1 or XP_002552712.1

57. 2-methylbutyl acetate esterification (2.3.1.84) (UF01049_C)
   2-methylbutan-1-ol + acetyl-CoA(4-) → 2-methylbutyl acetate + coenzyme A(4-)  (cytosol)
   Genes: XP_002551954.1 or XP_002552712.1

58. long-chain fatty-acyl-CoA hydrolase (3.1.2.2|3.1.2.20) (UF01583_C)
   H2O + myristoyl-CoA(4-) → coenzyme A(4-) + H+ + tetradecanoate  (cytosol)
   Genes: XP_002551854.1
   KEGG R00383|RXN-9626

59. (1.14.13.-) (UF00370_M)
   2-hexaprenyl-6-methoxyphenol + dioxygen → 2-Hexaprenyl-6-methoxy-1,4-benzoquinone + H2O  (mitochondrion)

60. Carbon-monoxide:oxygen oxidoreductase (1.2.2.4) (UF00541_C)
   carbon monoxide + H2O + dioxygen → CO2 + hydrogen peroxide  (cytosol)
   KEGG R00276

61. acyl-[acyl-carrier protein]:NADP+ oxidoreductase (1.3.1.10) (UF00558_C)
   (2E)-glutarate-methylester-[acp] + NADPH(4-) + H+ → glutarate-methylester-[acp] + NADP(3-)  (cytosol)
   KEGG R01404

62. beta-ketoacyl-[acyl-carrier-protein] synthase I (2.3.1.41) (UF01030_C), EC 2.3.1.85, 2.3.1.86, 2.3.1.179, 2.3.1.-
   glutarate-methylester-[acp] + malonyl-[acp] → 3-ketopimelate-methylester-[acp] + holo-[acp] + CO2  (cytosol)
   Genes: XP_002551645.1
   KEGG R02768

63. acyl-[acyl-carrier protein]:NADP+ oxidoreductase (1.3.1.10) (UF00559_C)
   (2E)-pimelate-methylester-[acp] + NADPH(4-) + H+ → pimelate-methylester-[acp] + NADP(3-)  (cytosol)
   KEGG R01404

64. enoyl-[acyl-carrier-protein] reductase (NADPH) (1.3.1.10|1.3.1.39|1.3.1.104) (UF00568_C)
   NADPH(4-) + (2E)-decenoyl-[acp] → H+ + NADP(3-) + decanoyl-[acp]  (cytosol)
   Genes: XP_002554975.1
   KEGG R01404

65. enoyl-[acyl-carrier-protein] reductase (NADPH) (1.3.1.10|1.3.1.39|1.3.1.104) (UF00570_C)
   NADPH(4-) + (2E)-hexadecenoyl-[acp] → H+ + NADP(3-) + palmitoyl-[acp]  (cytosol)
   Genes: XP_002554975.1
   KEGG R01404

66. beta-ketoacyl synthetase (2.3.1.41) (UF01023_C), EC 2.3.1.85, 2.3.1.86, 2.3.1.179, 2.3.1.-
   palmitoyl-[acp] + malonyl-[acp] → 3-oxo-stearoyl-[acp] + holo-[acp] + CO2 + H+  (cytosol)
   Genes: XP_002551645.1
   KEGG R02768

67. enoyl-[acyl-carrier-protein] reductase (NADPH) (1.3.1.10|1.3.1.39|1.3.1.104) (UF00571_C)
   NADPH(4-) + (2E)-octadecenoyl-[acp] → H+ + NADP(3-) + stearoyl-[acp]  (cytosol)
   Genes: XP_002554975.1
   KEGG R01404

68. enoyl-[acyl-carrier-protein] reductase (NADPH) (1.3.1.10|1.3.1.39|1.3.1.104) (UF00572_C)
   NADPH(4-) + (2E)-tetradecenoyl-[acp] → H+ + NADP(3-) + tetradecanoyl-[acp]  (cytosol)
   Genes: XP_002554975.1
   KEGG R01404

69. enoyl-[acyl-carrier-protein] reductase (NADPH) (1.3.1.10|1.3.1.39|1.3.1.104) (UF00574_C)
   NADPH(4-) + (2E)-hexenoyl-[acp] → H+ + hexanoyl-[acp] + NADP(3-)  (cytosol)
   Genes: XP_002554975.1
   KEGG R01404

70. beta-ketoacyl synthetase (2.3.1.41) (UF01028_C), EC 2.3.1.85, 2.3.1.86, 2.3.1.179, 2.3.1.-
   hexanoyl-[acp] + malonyl-[acp] + H+ → 3-oxo-octanoyl-[acp] + holo-[acp] + CO2  (cytosol)
   Genes: XP_002551645.1
   KEGG R02768

71. enoyl-[acyl-carrier-protein] reductase (NADPH) (1.3.1.10|1.3.1.39|1.3.1.104) (UF00575_C)
   NADPH(4-) + (2E)-octenoyl-[acp] → H+ + NADP(3-) + octanoyl-[acp]  (cytosol)
   Genes: XP_002554975.1
   KEGG R01404

72. beta-ketoacyl synthetase (2.3.1.41) (UF01025_C), EC 2.3.1.85, 2.3.1.86, 2.3.1.179, 2.3.1.-
   octanoyl-[acp] + malonyl-[acp] + H+ → 3-oxo-decanoyl-[acp] + holo-[acp] + CO2  (cytosol)
   Genes: XP_002551645.1
   KEGG R02768

73. enoyl-[acyl-carrier-protein] reductase (NADPH) (1.3.1.10|1.3.1.39|1.3.1.104) (UF00576_C)
   (2E)-butenoyl-[acp] + NADPH(4-) → butyryl-[acp] + H+ + NADP(3-)  (cytosol)
   Genes: XP_002554975.1
   KEGG R01404

74. acyl-CoA oxidase (1.3.3.6) (UF00617_X)
   (7Z,10Z,13Z)-hexadecatrienoyl-CoA + dioxygen → (2E,7Z,10Z,13Z)-hexadecatetraenoyl-CoA + hydrogen peroxide + 2 H+  (peroxisome)
   Genes: XP_002555125.1
   KEGG R00388

75. acyl-CoA oxidase (1.3.3.6) (UF00618_X)
   (5Z,8Z,11Z)-tetradecatrienoyl-CoA + dioxygen → (2E,5Z,8Z,11Z)-tetradecatetraenoyl-CoA + hydrogen peroxide + 2 H+  (peroxisome)
   Genes: XP_002555125.1
   KEGG R00388

76. acyl-CoA oxidase (1.3.3.6) (UF00619_X)
   (4Z,7Z)-decadienoyl-CoA + dioxygen → (2E,4Z,7Z)-decatrienoyl-CoA + hydrogen peroxide + 2 H+  (peroxisome)
   Genes: XP_002555125.1
   KEGG R00388

77. 2.4-dienoyl-CoA reductase (NADPH) (1.3.1.34) (UF00588_X)
   (2E,4Z,7Z)-decatrienoyl-CoA + NADPH(4-) + H+ → (3E,7Z)-decadienoyl-CoA + NADP(3-)  (peroxisome)
   Genes: XP_002552120.1
   KEGG R04319

78. (S)-Malate:NADP+ oxidoreductase(oxaloacetate-decarboxylating) (1.1.1.40) (UF00246_x)
   (S)-malate + NADP(3-) → CO2 + NADPH(4-) + pyruvate  (peroxisome)
   Genes: XP_002553014.1

79. 2.4-dienoyl-CoA reductase (NADPH) (1.3.1.34) (UF00584_X)
   (2E,4Z,8Z)-tetradecatrienoyl-CoA + NADPH(4-) + H+ → (3E,8Z)-tetradecadienoyl-CoA + NADP(3-)  (peroxisome)
   Genes: XP_002552120.1
   KEGG R04319

80. 2.4-dienoyl-CoA reductase (NADPH) (1.3.1.34) (UF00587_X)
   (2E,4Z)-decadienoyl-CoA + NADPH(4-) + H+ → (3E)-decenoyl-CoA + NADP(3-)  (peroxisome)
   Genes: XP_002552120.1
   KEGG R04319

81. 2.4-dienoyl-CoA reductase (NADPH) (1.3.1.34) (UF00590_X)
   (2E,4Z)-dodecadienoyl-CoA + NADPH(4-) + 3 H+ → (3E)-dodecenoyl-CoA + NADP(3-)  (peroxisome)
   Genes: XP_002552120.1
   KEGG R04319

82. 2.4-dienoyl-CoA reductase (NADPH) (1.3.1.34) (UF00592_X)
   (2E,4Z)-octadienoyl-CoA + NADPH(4-) + H+ → (3E)-octenoyl-CoA + NADP(3-)  (peroxisome)
   Genes: XP_002552120.1
   KEGG R04319

83. 2.4-dienoyl-CoA reductase (NADPH) (1.3.1.34) (UF00594_X)
   (2E,4Z,8Z,11Z)-tetradecatetraenoyl-CoA + NADPH(4-) + H+ → (3E,8Z,11Z)-tetradecatrienoyl-CoA + NADP(3-)  (peroxisome)
   Genes: XP_002552120.1
   KEGG R04319

84. 2.4-dienoyl-CoA reductase (NADPH) (1.3.1.34) (UF00598_X)
   (2E,4Z)-tetradecadienoyl-CoA + NADPH(4-) + H+ → (3E)-tetradecenoyl-CoA + NADP(3-)  (peroxisome)
   Genes: XP_002552120.1
   KEGG R04319

85. L-glutamate:NADP+ oxidoreductase (deaminating) (1.4.1.3|1.4.1.4|1.4.1.13) (UF00736_x)
   2-oxoglutarate + H+ + NADPH(4-) + ammonium → L-glutamate + H2O + NADP(3-)  (peroxisome)
   Genes: XP_002551651.1

86. L-Phenylalanine:2-oxoglutarate aminotransferase (2.6.1.1|2.6.1.5|2.6.1.9|2.6.1.57) (UF01198_x)
   L-glutamate + keto-phenylpyruvate ⇌ 2-oxoglutarate + L-phenylalanine zwitterion  (peroxisome)
   Genes: XP_002552906.1 or XP_002552960.1

87. L-tyrosine:2-oxoglutarate aminotransferase (2.6.1.1|2.6.1.5|2.6.1.9|2.6.1.57) (UF01199_x)
   3-(4-hydroxyphenyl)pyruvate + L-glutamate ⇌ 2-oxoglutarate + L-tyrosine zwitterion  (peroxisome)
   Genes: XP_002552906.1 or XP_002552960.1

88. L-tyrosine:pyruvate aminotransferase (2.6.1.58) (UF01228_x)
   3-(4-hydroxyphenyl)pyruvate + L-alanine zwitterion ⇌ pyruvate + L-tyrosine zwitterion  (peroxisome)
   Genes: XP_002555128.1 or XP_002553813.1

89. L-Serine:pyruvate aminotransferase (2.6.1.51) (UF01226_x)
   pyruvate + L-serine zwitterion ⇌ L-alanine zwitterion + 3-hydroxypyruvate  (peroxisome)
   Genes: XP_002555128.1 or XP_002553813.1

90. L-Alanine:glyoxylate aminotransferase (2.6.1.44) (UF01222_x)
   L-alanine zwitterion + glyoxylate → glycine zwitterion + pyruvate  (peroxisome)
   Genes: XP_002555831.1

91. glycine cleavage system (1.4.4.2|1.8.1.4|2.1.2.10) (UF00759_x)
   (6S)-5,6,7,8-tetrahydrofolate + glycine zwitterion + NAD(1-) ⇌ (6R)-5,10-methylenetetrahydrofolate(2-) + CO2 + NADH(2-) + ammonium  (peroxisome)
   Genes: XP_002555830.1 or XP_002556316.1

92. 5.10-Methylenetetrahydrofolate:glycine hydroxymethyltransferase (2.1.2.1) (UF00849_x)
   L-serine zwitterion + (6S)-5,6,7,8-tetrahydrofolate ⇌ glycine zwitterion + H2O + (6R)-5,10-methylenetetrahydrofolate(2-)  (peroxisome)
   Genes: XP_002555830.1 or XP_002556316.1

93. alcohol dehydrogenase (1.1.1.-)_1_1_1_0_0_1_1_1_0_0_1_1_1_0_0_1_1_1_0_0_1_1_1_0_0 (UF00005_x)
   4-hydroxybenzaldehyde + NADH(2-) + H+ → 4-hydroxybenzyl alcohol + NAD(1-)  (peroxisome)

94. (1.2.3.-) 1 1 1 0 0 1 1 1 0 0 1 1 1 0 0 1 1 1 0 0 1 1 1 0 0 (UF00543_x)
   4-hydroxybenzyl alcohol + dioxygen → 4-hydroxybenzaldehyde + hydrogen peroxide  (peroxisome)

95. L-phenylalanine:pyruvate aminotransferase (2.6.1.58) (UF01229_x)
   L-phenylalanine zwitterion + pyruvate ⇌ L-alanine zwitterion + keto-phenylpyruvate  (peroxisome)
   Genes: XP_002555128.1 or XP_002553813.1

96. 2.4-dienoyl-CoA reductase (NADPH) (1.3.1.34) (UF00596_X)
   (2E,4Z)-undecadienoyl-CoA + NADPH(4-) + H+ → (3E)-undecenoyl-CoA + NADP(3-)  (peroxisome)
   Genes: XP_002552120.1
   KEGG R04319

97. alcohol dehydrogenase (1.1.1.-)_1_0_0_0_0_1_0_0_0_0_1_0_0_0_0_1_0_0_0_0_1_0_0_0_0 (UF00006_x)
   veratraldehyde + NADPH(4-) + H+ → veratryl alcohol + NADP(3-)  (peroxisome)

98. (1.2.3.-) 1 0 0 0 0 1 0 0 0 0 1 0 0 0 0 1 0 0 0 0 1 0 0 0 0 (UF00544_x)
   veratryl alcohol + dioxygen → veratraldehyde + hydrogen peroxide  (peroxisome)

99. acyl-CoA oxidase (1.3.3.6) (UF00620_X)
   (5Z)-octenoyl-CoA + dioxygen → (2E,5Z)-octadienoyl-CoA + hydrogen peroxide  (peroxisome)
   Genes: XP_002555125.1
   KEGG R00388

100. acyl-CoA oxidase (1.3.3.6) (UF00622_X)
   (7Z,10Z)-hexadecadienoyl-CoA + dioxygen → (2E,7Z,10Z)-hexadecatrienoyl-CoA + hydrogen peroxide + 2 H+  (peroxisome)
   Genes: XP_002555125.1
   KEGG R00388

101. acyl-CoA oxidase (1.3.3.6) (UF00623_X)
   (5Z,8Z)-tetradecadienoyl-CoA + dioxygen → (2E,5Z,8Z)-tetradecatrienoyl-CoA + hydrogen peroxide + 2 H+  (peroxisome)
   Genes: XP_002555125.1
   KEGG R00388

102. acyl-CoA oxidase (1.3.3.6) (UF00624_X)
   (6Z)-dodecenoyl-CoA + dioxygen + 2 H+ → (2E,6Z)-dodecadienoyl-CoA + hydrogen peroxide  (peroxisome)
   Genes: XP_002555125.1
   KEGG R00388

103. acyl-CoA oxidase (1.3.3.6) (UF00625_X)
   (6Z,9Z)-dodecadienoyl-CoA + dioxygen + 2 H+ → (2E,6Z,9Z)-dodecatrienoyl-CoA + hydrogen peroxide  (peroxisome)
   Genes: XP_002555125.1
   KEGG R00388

104. acyl-CoA oxidase (1.3.3.6) (UF00631_X)
   (4Z)-decenoyl-CoA + dioxygen → (2E,4Z)-decadienoyl-CoA + hydrogen peroxide  (peroxisome)
   Genes: XP_002555125.1
   KEGG R00388

105. acyl-CoA oxidase (1.3.3.6) (UF00636_X)
   (5Z)-dodecenoyl-CoA + dioxygen → (2E,5Z)-dodecadienoyl-CoA + hydrogen peroxide + 2 H+  (peroxisome)
   Genes: XP_002555125.1
   KEGG R00388

106. acyl-CoA oxidase (1.3.3.6) (UF00639_X)
   (7Z)-tetradecenoyl-CoA + 2 H+ + dioxygen → (2E,7Z)-tetradecadienoyl-CoA + hydrogen peroxide  (peroxisome)
   Genes: XP_002555125.1
   KEGG R00388

107. acyl-CoA oxidase (1.3.3.6) (UF00641_X)
   behenoyl-CoA(4-) + dioxygen → (2E)-docosenoyl-CoA + hydrogen peroxide  (peroxisome)
   Genes: XP_002555125.1
   KEGG R00388

108. acyl-CoA oxidase (1.3.3.6) (UF00642_X)
   dioxygen + tetracosanoyl-CoA → hydrogen peroxide + (2E)-tetracosenoyl-CoA  (peroxisome)
   Genes: XP_002555125.1
   KEGG R00388

109. acyl-CoA oxidase (1.3.3.6) (UF00643_X)
   decanoyl-CoA + dioxygen → (2E)-decenoyl-CoA + hydrogen peroxide  (peroxisome)
   Genes: XP_002555125.1
   KEGG R00388

110. acyl-CoA oxidase (1.3.3.6) (UF00644_X)
   dodecanoyl-CoA + dioxygen → (2E)-dodecenoyl-CoA + hydrogen peroxide + 2 H+  (peroxisome)
   Genes: XP_002555125.1
   KEGG R00388

111. acyl-CoA oxidase (1.3.3.6) (UF00645_X)
   dioxygen + myristoyl-CoA(4-) → hydrogen peroxide + (2E)-tetradecenoyl-CoA  (peroxisome)
   Genes: XP_002555125.1
   KEGG R00388

112. acyl-CoA oxidase (1.3.3.6) (UF00646_X)
   dioxygen + palmitoyl-CoA(4-) → hydrogen peroxide + (2E)-hexadecenoyl-CoA  (peroxisome)
   Genes: XP_002555125.1
   KEGG R00388

113. acyl-CoA oxidase (1.3.3.6) (UF00656_X)
   octanoyl-CoA(4-) + dioxygen → (2E)-octenoyl-CoA + hydrogen peroxide  (peroxisome)
   Genes: XP_002555125.1
   KEGG R00388

114. acyl-CoA oxidase (1.3.3.6) (UF00657_X)
   hexanoyl-CoA(4-) + dioxygen → (2E)-hexenoyl-CoA + hydrogen peroxide  (peroxisome)
   Genes: XP_002555125.1
   KEGG R00388

115. acyl-CoA oxidase (1.3.3.6) (UF00658_X)
   butyryl-CoA(4-) + dioxygen → (2E)-crotonoyl-CoA + hydrogen peroxide  (peroxisome)
   Genes: XP_002555125.1
   KEGG R00388

116. acyl-CoA oxidase (1.3.3.6) (UF00660_X)
   (7Z)-hexadecenoyl-CoA + dioxygen → (2E,7Z)-hexadecadienoyl-CoA + hydrogen peroxide + 2 H+  (peroxisome)
   Genes: XP_002555125.1
   KEGG R00388

117. acyl-CoA oxidase (1.3.3.6) (UF00661_X)
   (5Z)-tetradecenoyl-CoA + dioxygen → (2E,5Z)-tetradecadienoyl-CoA + hydrogen peroxide + 2 H+  (peroxisome)
   Genes: XP_002555125.1
   KEGG R00388

118. beta-ketoacyl-[acyl-carrier-protein] synthase I (2.3.1.41) (UF01029_C), EC 2.3.1.85, 2.3.1.86, 2.3.1.179, 2.3.1.-
   malonate-methylester-[acp] + malonyl-[acp] → holo-[acp] + 3-ketoglutarate-methylester-[acp]  (cytosol)
   Genes: XP_002551645.1
   KEGG R02768

119. Acetyl-CoA:carnitine O-acetyltransferase (2.3.1.7) (UF01044_X)
   acetyl-CoA(4-) + L-carnitine ⇌ O-acetyl-L-carnitine + coenzyme A(4-)  (peroxisome)
   Genes: XP_002555182.1
   KEGG R02396

120. long-chain-fatty-acid:CoA ligase (AMP-forming) (6.2.1.3) (UF02322_X)
   ATP(4-) + coenzyme A(4-) + (9Z,12Z,15Z)-alpha-linolenate + 2 H+ → AMP(2-) + (9Z,12Z,15Z)-alpha-linolenoyl-CoA + diphosphate(3-)  (peroxisome)
   Genes: XP_002554789.1
   KEGG R00390

121. acyl-CoA oxidase (1.3.3.6) (UF00616_X)
   dioxygen + (9Z,12Z,15Z)-alpha-linolenoyl-CoA → (2E,9Z,12Z,15Z)-alpha-linolenoyl-CoA + hydrogen peroxide  (peroxisome)
   Genes: XP_002555125.1
   KEGG R00388

122. long-chain-fatty-acid:CoA ligase (AMP-forming) (6.2.1.3) (UF02325_X)
   ATP(4-) + coenzyme A(4-) + (9Z,12Z)-linoleate → AMP(2-) + (9Z,12Z)-linoleoyl-CoA + diphosphate(3-)  (peroxisome)
   Genes: XP_002554789.1
   KEGG R00390

123. acyl-CoA oxidase (1.3.3.6) (UF00621_X)
   dioxygen + (9Z,12Z)-linoleoyl-CoA → (2E,9Z,12Z)-linoleoyl-CoA + hydrogen peroxide + 2 H+  (peroxisome)
   Genes: XP_002555125.1
   KEGG R00388

124. long-chain-fatty-acid:CoA ligase (AMP-forming) (6.2.1.3) (UF02328_X)
   ATP(4-) + coenzyme A(4-) + (9Z)-oleate → AMP(2-) + (9Z)-oleoyl-CoA + diphosphate(3-)  (peroxisome)
   Genes: XP_002554789.1
   KEGG R00390

125. acyl-CoA oxidase (1.3.3.6) (UF00659_X)
   dioxygen + (9Z)-oleoyl-CoA → (2E,9Z)-octadecadienoyl-CoA + hydrogen peroxide + 2 H+  (peroxisome)
   Genes: XP_002555125.1
   KEGG R00388

126. long-chain-fatty-acid---CoA ligase (6.2.1.3) (UF02340_X)
   ATP(4-) + coenzyme A(4-) + (9Z)-hexadecenoate → AMP(2-) + (9Z)-palmitoleoyl-CoA + diphosphate(3-)  (peroxisome)
   Genes: XP_002554789.1
   KEGG R00390

127. acyl-CoA oxidase (1.3.3.6) (UF00663_X)
   (9Z)-palmitoleoyl-CoA + dioxygen → (2E,9Z)-hexadecadienoyl-CoA + hydrogen peroxide + 2 H+  (peroxisome)
   Genes: XP_002555125.1
   KEGG R00388

128. long-chain-fatty-acid---CoA ligase (6.2.1.3) (UF02342_X)
   ATP(4-) + coenzyme A(4-) + stearate → AMP(2-) + diphosphate(3-) + stearoyl-CoA(4-)  (peroxisome)
   Genes: XP_002554789.1
   KEGG R00390

129. acyl-CoA oxidase (1.3.3.6) (UF00647_X)
   dioxygen + stearoyl-CoA(4-) → hydrogen peroxide + (2E)-octadecenoyl-CoA  (peroxisome)
   Genes: XP_002555125.1
   KEGG R00388

130. stearoyl-CoA hydrolase (3.1.2.2|3.1.2.20) (UF01585_X)
   H2O + stearoyl-CoA(4-) → coenzyme A(4-) + H+ + stearate  (peroxisome)
   Genes: XP_002551854.1
   KEGG R08174|RXN-9624

131. long-chain-fatty-acid---CoA ligase (6.2.1.3) (UF02346_X)
   ATP(4-) + coenzyme A(4-) + cerotate → AMP(2-) + hexacosanoyl-CoA + diphosphate(3-)  (peroxisome)
   Genes: XP_002554789.1
   KEGG R00390

132. acyl-CoA oxidase (1.3.3.6) (UF00648_X)
   hexacosanoyl-CoA + dioxygen → hydrogen peroxide + (2E)-hexacosenoyl-CoA  (peroxisome)
   Genes: XP_002555125.1
   KEGG R00388

133. long-chain-fatty-acid:CoA ligase (AMP-forming) (6.2.1.3) (UF02318_X)
   (9Z)-myristoleate + ATP(4-) + coenzyme A(4-) → AMP(2-) + (9Z)-tetradecenoyl-CoA + diphosphate(3-)  (peroxisome)
   Genes: XP_002554789.1
   KEGG R00390

134. acyl-CoA oxidase (1.3.3.6) (UF00628_X)
   (9Z)-tetradecenoyl-CoA + dioxygen → (2E,9Z)-tetradecadienoyl-CoA + hydrogen peroxide + 2 H+  (peroxisome)
   Genes: XP_002555125.1
   KEGG R00388

135. long-chain-fatty-acid:CoA ligase (AMP-forming) (6.2.1.3) (UF02332_X)
   (10E)-heptadecenoate + ATP(4-) + coenzyme A(4-) → (10E)-heptadecenoyl-CoA + AMP(2-) + diphosphate(3-)  (peroxisome)
   Genes: XP_002554789.1
   KEGG R00390

136. acyl-CoA oxidase (1.3.3.6) (UF00632_X)
   (10E)-heptadecenoyl-CoA + dioxygen → (2E,10E)-heptadecadienoyl-CoA + hydrogen peroxide  (peroxisome)
   Genes: XP_002555125.1
   KEGG R00388

137. long-chain-fatty-acid:CoA ligase (AMP-forming) (6.2.1.3) (UF02333_X)
   (10Z)-heptadecenoate + ATP(4-) + coenzyme A(4-) → (10Z)-heptadecenoyl-CoA + AMP(2-) + diphosphate(3-)  (peroxisome)
   Genes: XP_002554789.1
   KEGG R00390

138. acyl-CoA oxidase (1.3.3.6) (UF00633_X)
   (10Z)-heptadecenoyl-CoA + dioxygen → (2E,10Z)-heptadecadienoyl-CoA + hydrogen peroxide  (peroxisome)
   Genes: XP_002555125.1
   KEGG R00388

139. long-chain-fatty-acid---CoA ligase (6.2.1.3) (UF02341_X)
   heptadecanoate + ATP(4-) + coenzyme A(4-) → AMP(2-) + heptadecanoyl-CoA + diphosphate(3-)  (peroxisome)
   Genes: XP_002554789.1
   KEGG R00390

140. acyl-CoA oxidase (1.3.3.6) (UF00655_X)
   heptadecanoyl-CoA + dioxygen → (2E)-heptadecenoyl-CoA + hydrogen peroxide  (peroxisome)
   Genes: XP_002555125.1
   KEGG R00388

141. long-chain-fatty-acid---CoA ligase (6.2.1.3) (UF02343_X)
   arachidate + ATP(4-) + coenzyme A(4-) → AMP(2-) + icosanoyl-CoA(4-) + diphosphate(3-)  (peroxisome)
   Genes: XP_002554789.1
   KEGG R00390

142. acyl-CoA oxidase (1.3.3.6) (UF00640_X)
   icosanoyl-CoA(4-) + dioxygen → (2E)-icosenoyl-CoA + hydrogen peroxide  (peroxisome)
   Genes: XP_002555125.1
   KEGG R00388

143. (2.3.1.7) (UF02876_X)
   L-carnitine + propionyl-CoA(4-) ⇌ O-propanoylcarnitine + coenzyme A(4-)  (peroxisome)
   Genes: XP_002555182.1
   KEGG RXN-18367

144. mannosyl transferase (2.4.1.-) (UF01078_C)
   dolichyl D-mannosyl phosphate + H+ → dolichyl phosphate + (1->4)-beta-D-mannan  (cytosol)

145. artificial (UF02409_C)
   6.1736 (1->4)-beta-D-mannan → mannan 1 g  (cytosol)

146. (2.4.1.11) (UF01093_C)
   H2O + UDP-D-glucose(2-) → Glycogen C6H10O5 + H+ + UDP(3-)  (cytosol)
   Genes: XP_002556366.1

147. (2.4.1.1) (UF01092_C)
   Glycogen C6H10O5 + phosphate → alpha-D-glucose 1-phosphate(2-)  (cytosol)
   Genes: XP_002555130.1

148. (3.2.1.3) (UF01729_C)
   Glycogen C6H10O5 + H2O → alpha-D-glucose  (cytosol)
   Genes: XP_002555474.1

149. dATP:D-glucose 6-phosphotransferase (2.7.1.1) (UF01265_C)
   dATP(4-) + alpha-D-glucose → dADP(3-) + alpha-D-glucose 6-phosphate(2-) + H+  (cytosol)
   Genes: XP_002554259.1 or XP_002555058.1
   KEGG R01139

150. glycosidase (3.2.1.-) (UF01713_C)
   salicin + H2O ⇌ salicyl alcohol + alpha-D-glucose  (cytosol)

151. artificial (UF02408_C)
   5.5507 Glycogen C6H10O5 → glycogen 1 g  (cytosol)

152. Glycogen synthase (2.4.1.11) (UF01094_C)
   H2O + UDP-D-glucose(2-) → (1,4-alpha-D-glucosyl)n + H+ + UDP(3-)  (cytosol)
   Genes: XP_002556366.1

153. (2.4.1.18) (UF01104_C)
   (1,4-alpha-D-glucosyl)n → Glycogen C6H10O5  (cytosol)
   Genes: XP_002556456.1
   KEGG R06186, GLYCOGEN-BRANCH-RXN

154. (2.4.2.-|4.1.3.-) (UF01113_C)
   L-glutamine zwitterion + 5-[(5-phospho-1-deoxy-D-ribulos-1-ylimino)methylamino]-1-(5-phospho-beta-D-ribosyl)imidazole-4-carboxamide(4-) → 5-amino-1-(5-phospho-D-ribosyl)imidazole-4-carboxamide(2-) + D-erythro-1-(imidazol-4-yl)glycerol 3-phosphate(2-) + L-glutamate + H+  (cytosol)

155. N2-Acetyl-L-ornithine:L-glutamate N-acetyltransferase (2.3.1.35) (UF00991_c)
   N(2)-acetyl-L-ornithine zwitterion + L-glutamate → N-acetyl-L-glutamate(2-) + L-ornithinium(1+)  (cytosol)
   Genes: XP_002551982.1

156. ATP:N-acetyl-L-glutamate 5-phosphotransferase (2.7.2.8) (UF01407_c)
   N-acetyl-L-glutamate(2-) + ATP(4-) → N-acetyl-L-glutamyl 5-phosphate + ADP(3-)  (cytosol)
   Genes: XP_002551655.1

157. N-acetyl-L-glutamate-5-semialdehyde:NADP+ 5-oxidoreductase (phosphrylating) (1.2.1.38) (UF00501_c)
   N-acetyl-L-glutamyl 5-phosphate + 2 H+ + NADPH(4-) → N-acetyl-L-glutamate 5-semialdehyde + NADP(3-) + phosphate  (cytosol)
   Genes: XP_002554007.1 or XP_002551665.1 or XP_002552921.1 or XP_002552753.1

158. N2-Acetyl-L-ornithine:2-oxoglutarate aminotransferase (2.6.1.11) (UF01200_c)
   N-acetyl-L-glutamate 5-semialdehyde + L-glutamate → N(2)-acetyl-L-ornithine zwitterion + 2-oxoglutarate + H+  (cytosol)
   Genes: XP_002552906.1 or XP_002552960.1

159. (R)-2-hydroxyglutarate:NAD+ 2-oxidireductase (1.1.1.399) (UF00242_C)
   (R)-2-hydroxyglutarate + NAD(1-) ⇌ 2-oxoglutarate + H+ + NADH(2-)  (cytosol)
   Genes: XP_002551676.1
   KEGG R11337

160. dihydrofolate:NAD+ oxidoreductase (1.5.1.3) (UF00767_c)
   dihydrofolate(2-) + NAD(1-) ⇌ folate(2-) + H+ + NADH(2-)  (cytosol)
   Genes: XP_002553265.1

161. dihydrofolate:NADP+ oxidoreductase (1.5.1.3) (UF00768_c)
   folate(2-) + H+ + NADPH(4-) → dihydrofolate(2-) + NADP(3-)  (cytosol)
   Genes: XP_002553265.1

162. 5.6.7.8-tetrahydrofolate:NADP+ oxidoreductase (1.5.1.3) (UF00772_c)
   folate(2-) + 2 H+ + 2 NADPH(4-) → 2 NADP(3-) + (6S)-5,6,7,8-tetrahydrofolate  (cytosol)
   Genes: XP_002553265.1

163. (S)-mandelate:NAD+ 2-oxidoreductase (1.1.1.379)_1_1_1_0_0_1_1_1_0_0_1_1_1_0_0_1_1_1_0_0_1_1_1_0_0 (UF00013_C), EC 1.1.1.-
   phenylglyoxylate + H+ + NADH(2-) → (S)-mandelate + NAD(1-)  (cytosol)
   Genes: XP_002553464.1
   KEGG R03792

164. L-histidinol:NAD+ oxidoreductase (1.1.1.23) (UF00087_C)
   H2O + L-histidinol(1+) + 2 NAD(1-) → 3 H+ + L-histidine zwitterion + 2 NADH(2-)  (cytosol)
   Genes: XP_002552003.1 or XP_002553826.1
   KEGG R01158

165. alcohol dehydrogenase (1.1.1.1) (UF00018_C)
   3-methylthiopropanal + H+ + NADH(2-) → methionol + NAD(1-)  (cytosol)
   Genes: XP_002555932.1 or XP_002552965.1

166. 2'-phosphotransferase (2.7.1.160) (UF01309_C)
   phosphate + NAD(1-) → ADP-D-ribose 1',2'-cyclic phosphate(3-) + nicotinamide + H2O  (cytosol)
   Genes: XP_002555058.1 or XP_002554259.1

167. spontaneous (UF02904_C)
   (S)-2-acetolactate + NAD(1-) → CO2 + diacetyl + NADH(2-) + H+  (cytosol)

168. L-iditol:NAD+ 2-oxidoreductase (1.1.1.14) (UF00057_C)
   L-iditol + NAD(1-) ⇌ H+ + NADH(2-) + L-sorbopyranose  (cytosol)
   Genes: XP_002555932.1 or XP_002552965.1
   KEGG R07145

169. (1.2.1.-) 1 0 0 0 1 1 0 0 0 1 1 0 0 0 1 1 0 0 0 1 1 0 0 0 1 (UF00464_C)
   veratric acid + NADH(2-) + H+ → veratraldehyde + NAD(1-) + H2O  (cytosol)

170. alcohol dehydrogenase (1.1.1.-)_1_0_0_0_1_1_0_0_0_1_1_0_0_0_1_1_0_0_0_1_1_0_0_0_1 (UF00006_C)
   veratraldehyde + NADPH(4-) + H+ → veratryl alcohol + NADP(3-)  (cytosol)

171. 4-Aminobutyraldehyde:NAD+ oxidoreductase(1.2.1.3|1.2.1.19|1.2.1.-) (UF00492_c)
   4-ammoniobutanal + H2O + NAD(1-) → 4-aminobutanoate + 3 H+ + NADH(2-)  (cytosol)
   Genes: XP_002554007.1 or XP_002551665.1 or XP_002552921.1 or XP_002552753.1

172. D-glucitol:NADP+ oxidoreductase (1.1.1.289) (UF00115_C)
   H+ + NADPH(4-) + L-sorbopyranose → NADP(3-) + D-sorbitol  (cytosol)
   Genes: XP_002554048.1 or XP_002556488.1 or XP_002554970.1
   KEGG R07346

173. geranylgeranyl-diphosphate:geranylgeranyl-diphosphate geranylgeranyltransferase (15-cis-phytoene forming) (2.5.1.32) (UF01160_C)
   2 geranylgeranyl diphosphate(3-) → 15-cis-phytoene + 2 diphosphate(3-)  (cytosol)
   Genes: XP_002556046.1
   KEGG R10177

174. chorismate:L-glutamine aminotransferase (second step) (2.6.1.85) (UF01242_C)
   4-amino-4-deoxychorismate(1-) + H2O → chorismate(2-) + ammonium  (cytosol)
   Genes: XP_002551755.1
   KEGG R05552

175. ATP:Sedoheptulose 7-phosphate 1-phosphotransferase (2.7.1.11) (UF01280_C)
   CTP(4-) + sedoheptulose 7-phosphate(2-) → CDP(3-) + H+ + sedoheptulose 1,7-bisphosphate(4-)  (cytosol)
   Genes: XP_002551986.1 or XP_002551714.1

176. (3.6.1.5) (UF01339_C)
   dATP(4-) + 2 H2O → dAMP(2-) + 2 H+ + 2 diphosphate(3-)  (cytosol)
   Genes: XP_002554762.1
   KEGG RXN-14195

177. adenylate kinase (2.7.4.3) (UF01425_C)
   dAMP(2-) + dATP(4-) → 2 dADP(3-)  (cytosol)
   Genes: XP_002555654.1 or XP_002553922.1

178. (2.7.8.-) (UF01483_M)
   CDP-diacylglycerol(2-) + phosphatidylglycerol(1-) → cardiolipin(2-) + CMP(2-) + H+  (mitochondrion)

179. artificial (UF02423_M)
   cardiolipin(2-) + 2 H+ → 1.3746 cardiolipin 1 g (monounsaturated)  (mitochondrion)

180. sterol estarase (3.1.1.13) (UF01515_L)
   episterol ester + H2O → 9xi-episterol + fatty acid  (lipid particle)
   Genes: XP_002554975.1
   KEGG R02115